One subsystem of KBase model GCF_001021065.1, a genome-scale metabolic model of Corynebacterium uterequi: 13 reactions and 7 genes.
The model file names no subsystems; reactions are grouped by the subsystem or pathway that their identifiers have in BiGG, VMH, KEGG or MetaCyc, so a group may be only a fragment of its pathway.

reaction | equation | compartment | EC | gene rule | PMID
biotin-carboxyl-carrier-protein:carbon-dioxide ligase (ADP-forming) | ATP + H2CO3 + Holo-[carboxylase] <-> ADP + Phosphate + H+ + Carboxybiotin-carboxyl-carrier protein | cytosol | 6.3.4.14 | CUTER_RS06900 and CUTER_RS02350 | -
(3R)-3-Hydroxypalmitoyl-[acyl-carrier-protein]:NADP+ oxidoreductase | NADP + R-3-hydroxypalmitoyl-acyl-carrierprotein- <-> NADPH + 3-oxohexadecanoyl-acp | cytosol | 1.1.1.100, 2.3.1.85, 2.3.1.86 | CUTER_RS03175 | -
(3R)-3-Hydroxydodecanoyl-[acyl-carrier-protein]:NADP+ oxidoreductase | NADP + D-3-Hydroxydodecanoyl-[acp] <-> NADPH + 3-oxododecanoyl-acp | cytosol | 1.1.1.100, 2.3.1.85, 2.3.1.86 | CUTER_RS03175 | -
(3R)-3-Hydroxydecanoyl-[acyl-carrier-protein]:NADP+ oxidoreductase | NADP + (R)-3-Hydroxydecanoyl-[acyl-carrier protein] <-> NADPH + H+ + 3-oxodecanoyl-acp | cytosol | 1.1.1.100, 2.3.1.85, 2.3.1.86 | CUTER_RS03175 | -
(3R)-3-Hydroxyhexanoyl-[acyl-carrier-protein]:NADP+ oxidoreductase | NADP + D-3-Hydroxyhexanoyl-[acp] <-> NADPH + 3-Oxohexanoyl-[acp] | cytosol | 1.1.1.100, 2.3.1.85, 2.3.1.86 | CUTER_RS03175 | -
fatty-acid--CoA ligase (hexadecenoate), peroxisomal | ATP + CoA + hexadecenoate -> PPi + AMP + Hexadecenoyl-CoA | cytosol | - | CUTER_RS00990 and CUTER_RS03850 and CUTER_RS01145 and CUTER_RS07880 | -
(3R)-3-Hydroxybutanoyl-[acyl-carrier protein]:NADP+ oxidoreductase | NADP + (R)-3-Hydroxybutanoyl-[acyl-carrier protein] <-> NADPH + Acetoacetyl-ACP | cytosol | 1.1.1.100, 2.3.1.85, 2.3.1.86 | CUTER_RS03175 | -
FabH | CoA + CO2 + Acetoacetyl-ACP -> Acetyl-CoA + Malonyl-acyl-carrierprotein- | cytosol | 2.3.1.180 | - | -
dodecanoyl-[acyl-carrier-protein]:malonyl-[acyl-carrier-protein] C-acyltransferase (decarboxylating) | Dodecanoyl-ACP + Malonyl-acyl-carrierprotein- -> CO2 + 3-oxotetradecanoyl-acp + ACP | cytosol | 2.3.1.179, 2.3.1.180, 2.3.1.41 | - | -
(3R)-3-Hydroxytetradecanoyl-[acyl-carrier-protein]:NADP+ oxidoreductase | NADP + HMA <-> NADPH + 3-oxotetradecanoyl-acp | cytosol | 1.1.1.100, 2.3.1.85, 2.3.1.86 | CUTER_RS03175 | -
fatty-acyl-ACP synthase (n-C14:0ACP), mitochondrial | H2O + 2 NADP + CO2 + Myristoyl-ACP + ACP -> 2 NADPH + 2 H+ + Dodecanoyl-ACP + Malonyl-acyl-carrierprotein- | cytosol | - | - | -
Palmitate:CoA ligase (AMP-forming) | ATP + CoA + Palmitate -> PPi + AMP + H+ + Palmitoyl-CoA | cytosol | 6.2.1.3 | CUTER_RS01145 and CUTER_RS00990 and CUTER_RS03850 and CUTER_RS07880 | -
(3R)-3-Hydroxyoctanoyl-[acyl-carrier-protein]:NADP+ oxidoreductase | NADP + (R)-3-Hydroxyoctanoyl-[acyl-carrier protein] <-> NADPH + H+ + 3-oxooctanoyl-acp | cytosol | 1.1.1.100, 2.3.1.85, 2.3.1.86 | CUTER_RS03175 | -

Subsystem: Fatty acid biosynthesis